One subsystem of P1_D10 (Mvgnu/glyclact), a genome-scale metabolic model of an organism or community that the file does not name: 3 reactions and 1 gene.
The model file names no subsystems; reactions are grouped by the subsystem or pathway that their identifiers have in BiGG, VMH, KEGG or MetaCyc, so a group may be only a fragment of its pathway.

1. Acyl-CoA dehydrogenase (hexanoyl-CoA), EC 1.3.1.44
   H+ + Trans-Hex-2-enoyl-CoA + NADH ⇌ Hexanoyl-CoA (n-C6:0CoA) + NAD+  (cytosol)
   Genes: AAFPMBHG_00305

2. Acyl-CoA dehydrogenase (octanoyl-CoA), EC 1.3.99.3
   NAD+ + Octanoyl-CoA (n-C8:0CoA) ⇌ H+ + NADH + Trans-Oct-2-enoyl-CoA  (cytosol)
   Genes: AAFPMBHG_00305

3. Acyl-CoA dehydrogenase (tetradecanoyl-CoA), EC 1.3.99.3
   NAD+ + Tetradecanoyl-CoA (n-C14:0CoA) ⇌ H+ + NADH + Trans-Tetradec-2-enoyl-CoA  (cytosol)
   Genes: AAFPMBHG_00305

Subsystem: Fatty Acid Degradation